Purine metabolism in Bacillus subtilis subsp. subtilis str. 168
Subsystem of PmegMOA_fromBsubt (HSalasPedr/TFM_HugoSalas), a genome-scale metabolic model of Bacillus subtilis subsp. subtilis str. 168. It holds 3 reactions and 2 genes.
The model file names no subsystems; reactions are grouped by the subsystem or pathway that their identifiers have in BiGG, VMH, KEGG or MetaCyc, so a group may be only a fragment of its pathway.

- Allantoin [extracellular space] + H+ [extracellular space] => Allantoin [cytosol] + H+ [cytosol]. Allantoin transport in via proton symport, no gene assigned.
- ATP + IDP <=> ADP + ITP in the cytosol. Nucleoside diphosphate kinase  ATPIDP (EC 2.7.4.6), encoded by ndk.
- ATP + Deoxyadenosine => ADP + DAMP + H+ in the cytosol. Deoxyadenosine kinase (EC 2.7.1.145, 2.7.1.74, 2.7.1.76), encoded by dck.

Genes: ndk, dck